# Tuberculosis - Mycobacterium intracellulare subsp. yongonense
KEGG pathway myo05152
Organism: Mycobacterium intracellulare subsp. yongonense (Prokaryotes > Bacteria > Actinomycetota > Mycobacterium)
The steps and any description are KEGG's general ones. This genome's genes are matched to them by orthology.
Class: Human Diseases > Infectious disease: bacterial

Interactions and regulation (reference wiring, genes placed by orthology)
- Key: -> activation, -| inhibition, => induced expression, =| repressed expression, --- binding, -+- dissociation, ..> indirect effect, -/- lost interaction, ... state change.
- OEM_41800 [sapM] -| 1-Phosphatidyl-1D-myo-inositol 3-phosphate (dephosphorylation)

Genes
- OEM_02150: rieske 2Fe-2S family protein [K14952]
- OEM_02750: lipoprotein LpqH [K14953]
- OEM_05950: lipoprotein LpqH [K14953]
- OEM_31730: LprG protein [K14954]
- OEM_06760: phoS2_1 [K02040]
- OEM_09350: phosphate ABC transporter, phosphate-binding protein PstS [K02040]
- OEM_09370: phosphate ABC transporter, phosphate-binding protein PstS [K02040]
- OEM_41240: phosphate ABC transporter, phosphate-binding protein PstS [K02040]
- OEM_41260: periplasmic phosphate-binding lipoprotein pstS1 [K02040]
- OEM_41270: periplasmic phosphate-binding lipoprotein pstS1 [K02040]
- OEM_47240: molecular chaperone DnaK [K04043]
- OEM_46200: chaperonin GroEL [K04077; EC 5.6.1.7]
- OEM_42750: chaperonin GroEL [K04077; EC 5.6.1.7]
- OEM_47900: low molecular weight protein antigen 7 Cfp7 [K14956]
- OEM_51750: hypothetical protein [K14956]
- OEM_42990: hypothetical protein [K14956]
- OEM_43000: hypothetical protein [K14956]
- OEM_01680: hypothetical protein [K14956]
- OEM_01670: hypothetical protein [K14956]
- OEM_45500: hypothetical protein [K14956]
- OEM_p100690: esaT-6 like protein EsxN [K14956]
- OEM_47910: hypothetical protein [K14956]
- OEM_10880: hypothetical protein [K14956]
- OEM_p100700: esaT-6 like protein EsxP [K14956]
- OEM_45510: esat-6 like protein esxE [K14956]
- OEM_26000: hypothetical protein [K14956]
- OEM_41800: hypothetical protein [K21302; EC 3.1.3.64]
- OEM_46780: pknG [K14949; EC 2.7.11.1]
